# Biosynthesis of nucleotide sugars - Novosphingobium pentaromativorans
KEGG pathway npn01250
Organism: Novosphingobium pentaromativorans (Prokaryotes > Bacteria > Alphaproteobacteria > Novosphingobium)
Projected from a reference pathway through KEGG orthologs, so not all of it need apply to this organism.
Class: Pathway map

[UDP-MurNAc biosynthesis, Fru-6P => UDP-MurNAc (module M00995, complete in this genome)]
1. D-Fructose 6-phosphate => D-Glucosamine 6-phosphate. L-Glutamine + D-Fructose 6-phosphate <=> L-Glutamate + D-Glucosamine 6-phosphate (R00768, EC 2.6.1.16). Catalysed by glutamine---fructose-6-phosphate transaminase (isomerizing): JI59_18190.
2. D-Glucosamine 6-phosphate => alpha-D-Glucosamine 1-phosphate. alpha-D-Glucosamine 1-phosphate <=> D-Glucosamine 6-phosphate (R02060, EC 5.4.2.10). Catalysed by phosphoglucosamine mutase: JI59_10565.
3. alpha-D-Glucosamine 1-phosphate => N-Acetyl-alpha-D-glucosamine 1-phosphate. Acetyl-CoA + alpha-D-Glucosamine 1-phosphate <=> CoA + N-Acetyl-alpha-D-glucosamine 1-phosphate (R05332, EC 2.3.1.157). Catalysed by bifunctional UDP-N-acetylglucosamine pyrophosphorylase / glucosamine-1-phosphate N-acetyltransferase: glmU (JI59_18205).
4. N-Acetyl-alpha-D-glucosamine 1-phosphate => UDP-N-acetyl-alpha-D-glucosamine. UTP + N-Acetyl-alpha-D-glucosamine 1-phosphate <=> Diphosphate + UDP-N-acetyl-alpha-D-glucosamine (R00416, EC 2.7.7.23). Catalysed by bifunctional UDP-N-acetylglucosamine pyrophosphorylase / glucosamine-1-phosphate N-acetyltransferase: glmU.
5. UDP-N-acetyl-alpha-D-glucosamine => UDP-N-acetyl-3-(1-carboxyvinyl)-D-glucosamine. Phosphoenolpyruvate + UDP-N-acetyl-alpha-D-glucosamine <=> UDP-N-acetyl-3-(1-carboxyvinyl)-D-glucosamine + Orthophosphate (R00660, EC 2.5.1.7). Catalysed by UDP-N-acetylglucosamine 1-carboxyvinyltransferase: JI59_11195.
6. UDP-N-acetyl-3-(1-carboxyvinyl)-D-glucosamine => UDP-N-acetylmuramate. UDP-N-acetylmuramate + NAD+ <=> UDP-N-acetyl-3-(1-carboxyvinyl)-D-glucosamine + NADH + H+ (R03191, EC 1.3.1.98). Catalysed by UDP-N-acetylmuramate dehydrogenase: JI59_14375. Alternatively: UDP-N-acetylmuramate + NADP+ <=> UDP-N-acetyl-3-(1-carboxyvinyl)-D-glucosamine + NADPH + H+ (R03192, EC 1.3.1.98). Catalysed by UDP-N-acetylmuramate dehydrogenase: JI59_14375.

[dTDP-L-Rha biosynthesis, Glc-1P => dTDP-L-Rha (module M00793, complete in this genome)]
1. D-Glucose 1-phosphate => dTDP-glucose. dTTP + D-Glucose 1-phosphate <=> Diphosphate + dTDP-glucose (R02328, EC 2.7.7.24). Catalysed by glucose-1-phosphate thymidylyltransferase: JI59_25935, JI59_26120.
2. dTDP-glucose => dTDP-4-oxo-6-deoxy-D-glucose. dTDP-glucose <=> dTDP-4-oxo-6-deoxy-D-glucose + H2O (R06513, EC 4.2.1.46). Catalysed by dTDP-glucose 4,6-dehydratase: JI59_25925, JI59_26110.
3. dTDP-4-oxo-6-deoxy-D-glucose <=> dTDP-4-dehydro-beta-L-rhamnose (R06514, EC 5.1.3.13). Catalysed by dTDP-4-dehydrorhamnose 3,5-epimerase: JI59_25920, JI59_26105.
4. dTDP-4-dehydro-beta-L-rhamnose => dTDP-L-rhamnose. dTDP-L-rhamnose + NADP+ <=> dTDP-4-dehydro-beta-L-rhamnose + NADPH + H+ (R02777, EC 1.1.1.133). Catalysed by dTDP-4-dehydrorhamnose reductase: JI59_25930, JI59_26115.

[UDP-Glc biosynthesis, Glc => UDP-Glc (module M00549, complete in this genome)]
1. alpha-D-Glucose => alpha-D-Glucose 6-phosphate. ATP + alpha-D-Glucose <=> ADP + alpha-D-Glucose 6-phosphate (R01786, EC 2.7.1.2). Catalysed by glucokinase: JI59_14100.
2. alpha-D-Glucose 6-phosphate => D-Glucose 1-phosphate. D-Glucose 1-phosphate <=> alpha-D-Glucose 6-phosphate (R00959, EC 5.4.2.2). Catalysed by phosphoglucomutase: JI59_01490, JI59_04845.
3. D-Glucose 1-phosphate => UDP-glucose. UTP + D-Glucose 1-phosphate <=> Diphosphate + UDP-glucose (R00289, EC 2.7.7.9). Catalysed by UTP--glucose-1-phosphate uridylyltransferase: JI59_11200.

[UDP-Xyl/L-Ara biosynthesis, UDP-Glc => UDP-Xyl => UDP-L-Ala (module M00997, complete in this genome)]
1. UDP-glucose => UDP-glucuronate. UDP-glucose + H2O + 2 NAD+ <=> UDP-glucuronate + 2 NADH + 2 H+ (R00286, EC 1.1.1.22). Catalysed by UDPglucose 6-dehydrogenase: JI59_14565.
2. UDP-glucuronate => UDP-D-xylose. UDP-glucuronate <=> UDP-D-xylose + CO2 (R01384, EC 4.1.1.35). Catalysed by UDP-glucuronate decarboxylase: JI59_14600.
3. UDP-D-xylose <=> UDP-L-arabinose. UDP-L-arabinose <=> UDP-D-xylose (R01473, EC 5.1.3.5). Catalysed by UDP-arabinose 4-epimerase: JI59_14595.

[GDP-Man biosynthesis, Fru-6P => GDP-Man (module M01000, complete in this genome)]
1. D-Fructose 6-phosphate <=> D-Mannose 6-phosphate. D-Mannose 6-phosphate <=> D-Fructose 6-phosphate (R00772, EC 5.3.1.8). Catalysed by mannose-6-phosphate isomerase: JI59_15990.
2. D-Mannose 6-phosphate <=> D-Mannose 1-phosphate (R01818, EC 5.4.2.8). Catalysed by phosphomannomutase: JI59_10510.
3. D-Mannose 1-phosphate => GDP-mannose. GTP + D-Mannose 1-phosphate <=> Diphosphate + GDP-mannose (R00885, EC 2.7.7.13). Catalysed by mannose-1-phosphate guanylyltransferase: JI59_14735.

[UDP-ManNAcA biosynthesis, UDP-GlcNAc => UDP-ManNAcA (module M01014, complete in this genome)]
1. UDP-N-acetyl-alpha-D-glucosamine <=> UDP-N-acetyl-D-mannosamine (R00420, EC 5.1.3.14). Catalysed by UDP-N-acetylglucosamine 2-epimerase (non-hydrolysing): JI59_09575.
2. UDP-N-acetyl-D-mannosamine => UDP-N-acetyl-D-mannosaminouronate. UDP-N-acetyl-D-mannosamine + 2 NAD+ + H2O <=> UDP-N-acetyl-D-mannosaminouronate + 2 NADH + 2 H+ (R03317, EC 1.1.1.336). Catalysed by UDP-N-acetyl-D-mannosaminuronic acid dehydrogenase: JI59_09580.

[CMP-KDO biosynthesis, ribulose-5P => CMP-KDO (module M00063, partly present)]
1. D-Ribulose 5-phosphate => D-Arabinose 5-phosphate. D-Arabinose 5-phosphate <=> D-Ribulose 5-phosphate (R01530, EC 5.3.1.13). Catalysed by arabinose-5-phosphate isomerase: JI59_25560, JI59_25660.
2. D-Arabinose 5-phosphate => 3-Deoxy-D-manno-octulosonate 8-phosphate. 3-Deoxy-D-manno-octulosonate 8-phosphate + Orthophosphate <=> Phosphoenolpyruvate + D-Arabinose 5-phosphate + H2O (R03254, EC 2.5.1.55). Catalysed by 2-dehydro-3-deoxyphosphooctonate aldolase (KDO 8-P synthase): JI59_25555.
3. 3-Deoxy-D-manno-octulosonate 8-phosphate => 3-Deoxy-D-manno-octulosonate. Reaction R03350. No gene is listed for this step.
4. 3-Deoxy-D-manno-octulosonate => CMP-3-deoxy-D-manno-octulosonate. CTP + 3-Deoxy-D-manno-octulosonate <=> Diphosphate + CMP-3-deoxy-D-manno-octulosonate (R03351, EC 2.7.7.38). Catalysed by 3-deoxy-manno-octulosonate cytidylyltransferase (CMP-KDO synthetase): JI59_25565.

[UDP-MurNAc biosynthesis, anhMurNAc => UDP-MurNAc (module M00996, partly present)]
1. 1,6-Anhydro-N-acetyl-beta-muramate => N-Acetylmuramic acid 6-phosphate. Reaction R12755. No gene is listed for this step.
2. N-Acetylmuramic acid 6-phosphate => N-Acetylmuramate. Reaction R11785. No gene is listed for this step.
3. N-Acetylmuramate => N-Acetylmuramic acid alpha-1-phosphate. N-Acetylmuramate + ATP <=> N-Acetylmuramic acid alpha-1-phosphate + ADP (R11024, EC 2.7.1.221). Catalysed by N-acetylmuramate 1-kinase: JI59_01870.
4. N-Acetylmuramic acid alpha-1-phosphate => UDP-N-acetylmuramate. N-Acetylmuramic acid alpha-1-phosphate + UTP <=> UDP-N-acetylmuramate + Diphosphate (R11025, EC 2.7.7.99). Catalysed by N-acetyl-alpha-D-muramate 1-phosphate uridylyltransferase: JI59_01875.

[Further reactions]
Sedoheptulose 7-phosphate <=> D-glycero-beta-D-manno-Heptose 7-phosphate (R05645, EC 5.3.1.28). Catalysed by D-sedoheptulose 7-phosphate isomerase: JI59_25785.
D-Glucose 1-phosphate => CDP-glucose. CTP + D-Glucose 1-phosphate <=> Diphosphate + CDP-glucose (R00956, EC 2.7.7.33). Catalysed by glucose-1-phosphate cytidylyltransferase: JI59_06685.
Sedoheptulose 7-phosphate <=> D-glycero-alpha-D-manno-Heptose 7-phosphate (R09769, EC 5.3.1.28). Catalysed by D-sedoheptulose 7-phosphate isomerase: JI59_25785.
UDP-glucuronate <=> UDP-D-galacturonate (R01385, EC 5.1.3.6). Catalysed by UDP-glucuronate 4-epimerase: JI59_14705.
UDP-glucose <=> UDP-alpha-D-galactose (R00291, EC 5.1.3.2). Catalysed by UDP-glucose 4-epimerase: JI59_14700.
D-Glucose 1-phosphate => ADP-glucose. ATP + D-Glucose 1-phosphate <=> Diphosphate + ADP-glucose (R00948, EC 2.7.7.27). Catalysed by glucose-1-phosphate adenylyltransferase: JI59_06810.
alpha-D-Glucose 6-phosphate <=> D-Fructose 6-phosphate (R13199, EC 5.3.1.9). Catalysed by glucose-6-phosphate isomerase: JI59_01670.
N-Acetyl-D-glucosamine => N-Acetyl-alpha-D-glucosamine 1-phosphate. N-Acetyl-D-glucosamine + ATP <=> N-Acetyl-alpha-D-glucosamine 1-phosphate + ADP (R08968, EC 2.7.1.162, 2.7.1.-). Catalysed by N-acetylmuramate 1-kinase: JI59_01870.
D-Fructose => D-Fructose 6-phosphate. ATP + D-Fructose <=> ADP + D-Fructose 6-phosphate (R00760, EC 2.7.1.4). Catalysed by fructokinase: JI59_03145.

[Modules complete in this genome]
UDP-Glc biosynthesis, Glc => UDP-Glc (M00549)
dTDP-L-Rha biosynthesis, Glc-1P => dTDP-L-Rha (M00793)
UDP-GlcNAc biosynthesis, prokaryotes, Fru-6P => UDP-GlcNAc (M00909)
UDP-MurNAc biosynthesis, Fru-6P => UDP-MurNAc (M00995)
UDP-Xyl/L-Ara biosynthesis, UDP-Glc => UDP-Xyl => UDP-L-Ala (M00997)
UDP-GlcA/GalA biosynthesis, UDP-Glc => UDP-GlcA => UDP-GalA (M00999)
UDP-ManNAcA biosynthesis, UDP-GlcNAc => UDP-ManNAcA (M01014)
GDP-Man biosynthesis, Fru-6P => GDP-Man (M01000)
